One subsystem of filtered-Reactions.tbl (DriesClose/Validation-PaRMMoSaHN), a genome-scale metabolic model of an organism or community that the file does not name: 24 reactions and 21 genes.

1. ATP phosphohydrolase (protein-secreting), EC 7.1.2.2, 3.6.3.14
   H2O + ATP => Phosphate + H+ + ADP  (cytosol)
   Genes: (MAHDIM_10025 and MAHDIM_10035) or MAHDIM_01930 or MAHDIM_01935 or MAHDIM_02195 or MAHDIM_02200 or MAHDIM_04295 or MAHDIM_04320 or MAHDIM_05785 or MAHDIM_05940 or MAHDIM_07255 or MAHDIM_07260 or MAHDIM_09680 or MAHDIM_09685 or MAHDIM_10005 or MAHDIM_10190

2. UTP phosphohydrolase, EC 3.6.1.15
   H2O + UTP => Phosphate + H+ + UDP  (cytosol)
   Genes: MAHDIM_05940

3. GTP phosphohydrolase (vesicle-releasing), EC 3.6.1.15
   H2O + GTP => Phosphate + H+ + GDP  (cytosol)
   Genes: MAHDIM_05940

4. CTP phosphohydrolase, EC 3.6.1.15
   H2O + CTP => Phosphate + H+ + CDP  (cytosol)
   Genes: MAHDIM_05940

5. 2'-Deoxycytidine diphosphate:oxidized-thioredoxin 2'-oxidoreductase, EC 1.17.4.1
   CDP + trdrd => H2O + dCDP + trdox  (cytosol)
   Genes: MAHDIM_05965 and MAHDIM_05970

6. 2'-Deoxyribonucleoside diphosphate:oxidized-thioredoxin 2'-oxidoreductase, EC 1.17.4.1
   H2O + trdox + 2'-Deoxyribonucleoside diphosphate <=> trdrd + Ribonucleoside diphosphate  (cytosol)
   Genes: MAHDIM_05965 and MAHDIM_05970

7. 2'-Deoxyadenosine 5'-diphosphate:oxidized-thioredoxin 2'-oxidoreductase, EC 1.17.4.1
   ADP + trdrd => H2O + dADP + trdox  (cytosol)
   Genes: MAHDIM_05965 and MAHDIM_05970

8. 2'-Deoxyguanosine 5'-diphosphate:oxidized-thioredoxin 2'-oxidoreductase, EC 1.17.4.1
   GDP + trdrd => H2O + dGDP + trdox  (cytosol)
   Genes: MAHDIM_05965 and MAHDIM_05970

9. 2'-Deoxyuridine 5'-diphosphate:oxidized-thioredoxin 2'-oxidoreductase, EC 1.17.4.1
   UDP + trdrd => H2O + dUDP + trdox  (cytosol)
   Genes: MAHDIM_05965 and MAHDIM_05970

10. ATP:dUMP phosphotransferase, EC 2.7.4.12, 2.7.4.13, 2.7.4.9
   H+ + ATP + dUMP <=> ADP + dUDP  (cytosol)
   Genes: MAHDIM_02620

11. Thiamin diphosphate phosphohydrolase, EC 3.6.1.15
   H2O + TPP => Phosphate + 2 H+ + Thiamine phosphate  (cytosol)
   Genes: MAHDIM_05940

12. ITP phosphohydrolase, EC 3.6.1.15
   H2O + ITP => Phosphate + H+ + IDP  (cytosol)
   Genes: MAHDIM_05940

13. NTP phosphohydrolase, EC 3.6.1.15
   H2O + NTP => Phosphate + H+ + NDP  (cytosol)
   Genes: MAHDIM_05940

14. dUTP nucleotidohydrolase, EC 3.6.1.15
   H2O + dUTP => Phosphate + H+ + dUDP  (cytosol)
   Genes: MAHDIM_05940

15. dCTP aminohydrolase (dUMP-forming), EC 3.5.4.30
   2 H2O + dCTP => PPi + H+ + NH3 + dUMP  (cytosol)

16. 5,10-Methylenetetrahydrofolate:dUMP C-methyltransferase, EC 2.1.1.45
   5-10-Methylenetetrahydrofolate + dUMP => Dihydrofolate + dTMP  (cytosol)
   Genes: MAHDIM_08370

17. ATP:dTMP phosphotransferase, EC 2.7.4.12, 2.7.4.13, 2.7.4.9
   H+ + ATP + dTMP <=> ADP + dTDP  (cytosol)
   Genes: MAHDIM_02620 or MAHDIM_11015

18. TMDSf, EC 2.1.1.45
   5-10-Methylenetetrahydrofolate + dUMP + FMNH2 <=> H+ + FMN + Tetrahydrofolate + dTMP  (cytosol)
   Genes: MAHDIM_08370

19. nucleoside-triphosphatase (dITP), EC 3.6.1.15
   H2O + dITP => Phosphate + H+ + dIDP  (cytosol)
   Genes: MAHDIM_05940

20. nucleoside-triphosphatase (XTP), EC 3.6.1.15
   H2O + XTP => Phosphate + H+ + XDP  (cytosol)
   Genes: MAHDIM_05940

21. nucleoside triphosphate phosphohydrolase, EC 3.6.1.15
   H2O + dGTP => Phosphate + H+ + dGDP  (cytosol)
   Genes: MAHDIM_05940

22. nucleoside triphosphate phosphohydrolase, EC 3.6.1.15
   H2O + dATP => Phosphate + H+ + dADP  (cytosol)
   Genes: MAHDIM_05940

23. nucleoside triphosphate phosphohydrolase, EC 3.6.1.15
   H2O + dCTP => Phosphate + H+ + dCDP  (cytosol)
   Genes: MAHDIM_05940

24. NUCLEOSIDE-TRIPHOSPHATASE-RXN, EC 3.6.1.15
   H2O + TTP => Phosphate + H+ + dTDP  (cytosol)
   Genes: MAHDIM_05940

Genes: MAHDIM_10025, MAHDIM_10035, MAHDIM_01930, MAHDIM_01935, MAHDIM_02195, MAHDIM_02200, MAHDIM_04295, MAHDIM_04320, MAHDIM_05785, MAHDIM_05940, MAHDIM_07255, MAHDIM_07260, MAHDIM_09680, MAHDIM_09685, MAHDIM_10005, MAHDIM_10190, MAHDIM_02620, MAHDIM_11015, MAHDIM_08370, MAHDIM_05965, MAHDIM_05970

Subsystem: pyrimidine deoxyribonucleotides de novo biosynthesis IV